Glycerophospholipid metabolism in Streptococcus pneumoniae serotype 4 (strain ATCC BAA-334 / TIGR4)
Subsystem of Path2Models BMID000000140443, a genome-scale metabolic model of Streptococcus pneumoniae serotype 4 (strain ATCC BAA-334 / TIGR4). It holds 18 reactions and 18 genes.
The model assigns no subsystems; reactions are grouped by the KEGG pathway of their KEGG reaction, so a group may be only a fragment of its pathway. Arrows are two-way because the pipeline did not curate directions.

1. sn-Glycero-3-phosphoethanolamine glycerophosphohydrolase (MNXR2803_i), EC 3.1.4.2, 3.1.4.46
   H2O + sn-glycero-3-phosphoethanolamine zwitterion <-> H(+) + ethanolamine + sn-glycerol 3-phosphate(2-)  (intracellular)
   Genes: SP_0994
   KEGG R01470

2. acyl-CoA:sn-glycerol-3-phosphate 1-O-acyltransferase (MNXR6027_i), EC 2.3.1.15
   CoA + 1-acyl-sn-glycerol 3-phosphate <-> acyl-CoA + sn-glycerol 3-phosphate(2-)  (intracellular)
   Genes: SP_0037 or SP_0851 or MetaCyc_GHGN_43_MONOMER or MetaCyc_GHGN_853_MONOMER
   KEGG R00851

3. acyl-CoA:1-acyl-sn-glycerol-3-phosphate 2-O-acyltransferase (MNXR7806_i), EC 2.3.1.51
   a 1,2-diacylglycerol-3-phosphate + CoA <-> 1-acyl-sn-glycerol 3-phosphate + acyl-CoA  (intracellular)
   Genes: SP_1624
   KEGG R02241

4. sn-Glycerol-3-phosphate:oxygen 2-oxidoreductase (MNXR14674_i), EC 1.1.3.21
   dioxygen + sn-glycerol 3-phosphate(2-) <-> hydrogen peroxide + glycerone phosphate  (intracellular)
   Genes: SP_2185
   KEGG R00846

5. sn-Glycerol-3-phosphate:NAD+ 2-oxidoreductase (MNXR2438_i), EC 1.1.1.261, 1.1.1.8, 1.1.1.94
   H(+) + NADH(2-) + glycerone phosphate <-> sn-glycerol 3-phosphate(2-) + NAD(+)  (intracellular)
   Genes: SP_2091
   KEGG R00842

6. sn-Glycerol-3-phosphate:NADP+ 2-oxidoreductase (MNXR2439_i), EC 1.1.1.261, 1.1.1.94
   H(+) + NADPH + glycerone phosphate <-> NADP(+) + sn-glycerol 3-phosphate(2-)  (intracellular)
   Genes: SP_2091 or MetaCyc_GHGN_2152_MONOMER
   KEGG R00844

7. sn-Glycero-3-phosphocholine glycerophosphohydrolase (MNXR2802_i), EC 3.1.4.2, 3.1.4.46
   H2O + L-alpha-glycerophosphocholine <-> H(+) + sn-glycerol 3-phosphate(2-) + choline  (intracellular)
   Genes: SP_0994
   KEGG R01030

8. ATP:choline phosphotransferase (MNXR1153_i), EC 2.7.1.32
   H(+) + choline phosphate + ADP <-> ATP + choline  (intracellular)
   Genes: MetaCyc_GHGN_1274_MONOMER
   KEGG R01021

9. CDP-diacylglycerol:sn-glycerol-3-phosphate 3-phosphatidyltransferase (MNXR1099_i), EC 2.7.8.5
   H(+) + CMP + 3-(3-sn-phosphatidyl)-sn-glycerol 1-phosphate <-> a CDP-diacylglycerol + sn-glycerol 3-phosphate(2-)  (intracellular)
   Genes: SP_2222 or MetaCyc_GHGN_2281_MONOMER
   KEGG R01801

10. CTP:phosphatidate cytidyltransferase (MNXR5890_i), EC 2.7.7.41
   H(+) + diphosphate(3-) + a CDP-diacylglycerol <-> H(+) + a 1,2-diacylglycerol-3-phosphate + CTP(3-)  (intracellular)
   Genes: SP_0262 or MetaCyc_GHGN_268_MONOMER
   KEGG R01799

11. ATP:1,2-diacylglycerol 3-phosphotransferase (MNXR1417_i), EC 2.7.1.107
   H(+) + a 1,2-diacylglycerol-3-phosphate + ADP <-> ATP + 1,2-diacyl-sn-glycerol  (intracellular)
   Genes: SP_0968 or MetaCyc_GHGN_972_MONOMER
   KEGG R02240

12. 1,2-diacyl-sn-glycerol 3-phosphate phosphohydrolase (MNXR4097_i), EC 3.1.3.4, 3.1.3.81
   1,2-diacyl-sn-glycerol + phosphate <-> a 1,2-diacylglycerol-3-phosphate + H2O  (intracellular)
   Genes: SP_0968
   KEGG R02239

13. CTP:1,2-diacyl-sn-glycerol 3-phosphotransferase (MNXR61271_i), EC 2.7.1.174
   H(+) + a 1,2-diacylglycerol-3-phosphate + CDP <-> 1,2-diacyl-sn-glycerol + CTP(3-)  (intracellular)
   Genes: SP_0968
   KEGG R09944

14. CDP-choline:1,2-diacyl-sn-glycerol cholinephosphotransferase (MNXR25388_i), EC 2.7.8.2
   H(+) + a 1,2-diacyl-sn-glycero-3-phosphocholine + CMP <-> CDP-choline(1-) + 1,2-diacyl-sn-glycerol  (intracellular)
   KEGG R01321

15. CTP:choline-phosphate cytidylyltransferase (MNXR1143_i), EC 2.7.7.15
   H(+) + choline phosphate + CTP(3-) <-> H(+) + diphosphate(3-) + CDP-choline(1-)  (intracellular)
   KEGG R01890

16. CDP-diacylglycerol:phosphatidylglycerol 3-phosphatidyltransferase (MNXR59314_i), EC 2.7.8.-, 2.7.8.5
   H(+) + CMP + a cardiolipin <-> a CDP-diacylglycerol + sn-glycerol 3-phosphate(2-)  (intracellular)
   Genes: SP_0199 or MetaCyc_GHGN_205_MONOMER
   KEGG R02030

17. R07390 (MNXR56282_i), EC 2.7.8.-
   alditol + a cardiolipin <-> 2 sn-glycerol 3-phosphate(2-)  (intracellular)
   Genes: SP_0199 or MetaCyc_GHGN_205_MONOMER
   KEGG R07390

18. Phosphatidylglycerophosphate phosphohydrolase (MNXR56093_i), EC 3.1.3.27
   H2O + 3-(3-sn-phosphatidyl)-sn-glycerol 1-phosphate <-> sn-glycerol 3-phosphate(2-) + phosphate  (intracellular)
   KEGG R02029

Genes: SP_1624, SP_0037, SP_0851, MetaCyc_GHGN_43_MONOMER, MetaCyc_GHGN_853_MONOMER, SP_0968, MetaCyc_GHGN_972_MONOMER, SP_2185, SP_0994, SP_2091, MetaCyc_GHGN_2152_MONOMER, SP_0262, MetaCyc_GHGN_268_MONOMER, SP_2222, MetaCyc_GHGN_2281_MONOMER, SP_0199, MetaCyc_GHGN_205_MONOMER, MetaCyc_GHGN_1274_MONOMER